Gut microbiome atlas model msp_0168: Butanoate metabolism
Organism: Firmicutes bacterium CAG:194 (metagenomic species pangenome msp_0168)
10 reactions.
The model file names no subsystems; reactions are grouped by the subsystem or pathway that their identifiers have in BiGG, VMH, KEGG or MetaCyc, so a group may be only a fragment of its pathway.

1. butyraldehyde:NAD+ oxidoreductase (CoA-acetylating) (rxn00869), EC 1.2.1.10, 1.2.1.57
   NAD + CoA + Butanal → NADH + H+ + Butyryl-CoA  (cytosol)

2. Butanoyl-CoA:orthophosphate butanoyltransferase (rxn00871), EC 2.3.1.19
   Phosphate + H+ + Butyryl-CoA ⇌ CoA + Butanoylphosphate  (cytosol)

3. ATP:butyrate 1-phosphotransferase (rxn01236), EC 2.7.2.7
   ADP + Butanoylphosphate → ATP + H+ + Butyrate  (cytosol)

4. 4-Hydroxybutanoate:NAD+ oxidoreductase (rxn01201), EC 1.1.1.61
   NADH + H+ + 4-Oxobutanoate → NAD + 4-Hydroxybutanoate  (cytosol)

5. acetyl-CoA: 4-hydroxybutanoate CoA transferase (rxn03641), EC 2.8.3.-
   Acetyl-CoA + 4-Hydroxybutanoate ⇌ Acetate + 4-Hydroxybutyryl-CoA  (cytosol)

6. 4-hydroxybutyryl-CoA dehydratase (rxn03642), EC 4.2.1.120
   4-Hydroxybutyryl-CoA ⇌ H2O + 3-Butenoyl-CoA  (cytosol)

7. Vinylacetyl-CoA delta3-delta2-isomerase (rxn02171), EC 5.3.3.3
   3-Butenoyl-CoA ⇌ Crotonyl-CoA  (cytosol)

8. rxn02527, EC 1.1.1.-
   NADH + H+ + Butanal → NAD + n-Butanol  (cytosol)

9. rxn02528, EC 1.1.1.-
   NADPH + H+ + Butanal ⇌ NADP + n-Butanol  (cytosol)

10. 3-Butyn-1-al:NAD+ oxidoreductase (rxn03468), EC 1.2.1.3
   H2O + NAD + 3-Butyn-1-al → NADH + 2 H+ + 3-Butynoate  (cytosol)